Cell wall biosynthesis in Aliivibrio salmonicida
Subsystem of Aliivibrio_salmonicida_A_A32_bc76_testmultiplegenomes (TheMEMOLab/SalmonMicrobialGenomeAtlas_SMGA), a genome-scale metabolic model of Aliivibrio salmonicida. It holds 35 reactions and 26 genes.

reaction | equation | compartment | EC | gene rule | PMID
AGM3PA: N-Acetyl-D-glucosamine(anhydrous)N-Acetylmuramyl-tripeptide amidase | N-Acetyl-D-glucosamine(anhydrous)N-Acetylmuramyl-tripeptide + H2O -> L-alanine-D-glutamate-meso-2,6-diaminoheptanedioate + N-Acetyl-D-glucosamine(anhydrous)N-Acetylmuramic acid | cytosol | - | Aliivibrio_salmonicida_A_A32_bc76__testmultiplegenomes.RAST.CDS.2454 or Aliivibrio_salmonicida_A_A32_bc76__testmultiplegenomes.RAST.CDS.2595 | -
ALPATE160: apolipoprotein N-acyltransferase (phosphatidylethanolamine, periplasm) | applipoprotein + phosphatidylethanolamine (dihexadecanoyl, n-C16:0) <-> 2-Acyl-sn-glycero-3-phosphoethanolamine (n-C16:0) + H+ + Lipoprotein | cytosol | - | Aliivibrio_salmonicida_A_A32_bc76__testmultiplegenomes.RAST.CDS.765 | -
ALPATG160: apolipoprotein N-acyltransferase (phosphatidylglycerol, periplasm) | applipoprotein + Phosphatidylglycerol (dihexadecanoyl, n-C16:0) <-> 2-Acyl-sn-glycero-3-phosphoglycerol (n-C16:0) + H+ + Lipoprotein | cytosol | - | Aliivibrio_salmonicida_A_A32_bc76__testmultiplegenomes.RAST.CDS.765 | -
AM3PA: anhydrous-N-Acetylmuramyl-tripeptide amidase | 1,6-anhydrous-N-Acetylmuramyl-tripeptide + H2O -> L-alanine-D-glutamate-meso-2,6-diaminoheptanedioate + 1,6-anhydrous-N-Acetylmuramate | cytosol | - | Aliivibrio_salmonicida_A_A32_bc76__testmultiplegenomes.RAST.CDS.2454 or Aliivibrio_salmonicida_A_A32_bc76__testmultiplegenomes.RAST.CDS.2595 | -
ANHMK: 1,6-anhydrous-N-Acetylmuramate kinase | 1,6-anhydrous-N-Acetylmuramate + ATP + H2O -> N-acetylmuramate 6-phosphate + ADP + H+ | cytosol | - | Aliivibrio_salmonicida_A_A32_bc76__testmultiplegenomes.RAST.CDS.3301 | -
ACM6PH: N-acetylmuramate 6-phosphate hydrolase | N-acetylmuramate 6-phosphate + H2O -> N-acetyl-D-glucosamine 6-phosphate(2-) + D-lactate | cytosol | 4.2.1.126 | Aliivibrio_salmonicida_A_A32_bc76__testmultiplegenomes.RAST.CDS.1645 | -
AM4PA: anhydrous-N-Acetylmuramyl-tetrapeptide amidase | 1,6-anhydrous-N-Acetylmuramyl-tetrapeptide + H2O -> L-alanine-D-glutamate-meso-2,6-diaminoheptanedioate-D-alanine + 1,6-anhydrous-N-Acetylmuramate | cytosol | - | Aliivibrio_salmonicida_A_A32_bc76__testmultiplegenomes.RAST.CDS.2454 or Aliivibrio_salmonicida_A_A32_bc76__testmultiplegenomes.RAST.CDS.2595 | -
UM4PL: UDP-N-acetylmuramate:L-alanyl-gamma-D-glutamyl-meso-diaminopimelate-D-alanine ligase | L-alanine-D-glutamate-meso-2,6-diaminoheptanedioate-D-alanine + ATP + UDP-N-acetylmuramate -> ADP + H+ + phosphate + UDP-N-acetylmuramoyl-L-alanyl-D-gamma-glutamyl-meso-2,6-diaminopimelate-D-alanine | cytosol | - | Aliivibrio_salmonicida_A_A32_bc76__testmultiplegenomes.RAST.CDS.231 | -
UM4PCP: UDP-N-acetylmuramoyl-L-alanyl-D-gamma-glutamyl-meso-2,6-diaminopimelate-D-alanine L,D-carboxypeptidase | H2O + UDP-N-acetylmuramoyl-L-alanyl-D-gamma-glutamyl-meso-2,6-diaminopimelate-D-alanine -> D-alanine + UDP-N-acetylmuramoyl-L-alanyl-D-gamma-glutamyl-meso-2,6-diaminopimelate | cytosol | - | Aliivibrio_salmonicida_A_A32_bc76__testmultiplegenomes.RAST.CDS.3411 or Aliivibrio_salmonicida_A_A32_bc76__testmultiplegenomes.RAST.CDS.3410 | -
MDDCP1: murein D,D-carboxypeptidase (murein5px4p) (periplasm) | H2O + two disacharide linked murein units, pentapeptide crosslinked tetrapeptide (A2pm->D-ala) (middle of chain) <-> D-alanine + two disacharide linked murein units, tetrapeptide corsslinked tetrapeptide (A2pm->D-ala) (middle of chain) | cytosol | - | Aliivibrio_salmonicida_A_A32_bc76__testmultiplegenomes.RAST.CDS.468 or Aliivibrio_salmonicida_A_A32_bc76__testmultiplegenomes.RAST.CDS.755 | -
MDDCP4: murein D,D-carboxypeptidase (murein5p4p) (periplasm) | H2O + two linked disacharide pentapeptide and tetrapeptide murein units (uncrosslinked, middle of chain) <-> D-alanine + two linked disacharide tetrapeptide murein units (uncrosslinked, middle of chain) | cytosol | - | Aliivibrio_salmonicida_A_A32_bc76__testmultiplegenomes.RAST.CDS.755 or Aliivibrio_salmonicida_A_A32_bc76__testmultiplegenomes.RAST.CDS.468 | -
UGMDDS: UDP-N-acetylmuramoyl-L-alanyl-D-glutamyl-meso-2,6-diaminopimeloyl-D-alanyl-D-alanine synthetase | D-Alanyl-D-alanine + ATP + UDP-N-acetylmuramoyl-L-alanyl-D-gamma-glutamyl-meso-2,6-diaminopimelate -> ADP + H+ + phosphate + UDP-N-acetylmuramoyl-L-alanyl-D-glutamyl-meso-2,6-diaminopimeloyl-D-alanyl-D-alanine | cytosol | 6.3.2.10 | Aliivibrio_salmonicida_A_A32_bc76__testmultiplegenomes.RAST.CDS.2475 | -
PAPPT3: phospho-N-acetylmuramoyl-pentapeptide-transferase (meso-2,6-diaminopimelate) | Undecaprenyl phosphate + UDP-N-acetylmuramoyl-L-alanyl-D-glutamyl-meso-2,6-diaminopimeloyl-D-alanyl-D-alanine -> Undecaprenyl-diphospho-N-acetylmuramoyl-L-alanyl-D-glutamyl-meso-2,6-diaminopimeloyl-D-alanyl-D-alanine + UMP | cytosol | 2.7.8.13 | Aliivibrio_salmonicida_A_A32_bc76__testmultiplegenomes.RAST.CDS.2474 | -
UAGPT3: UDP-N-acetylglucosamine-N-acetylmuramyl-(pentapeptide)pyrophosphoryl-undecaprenol N-acetylglucosamine transferase | UDP-N-acetyl-alpha-D-glucosamine(2-) + Undecaprenyl-diphospho-N-acetylmuramoyl-L-alanyl-D-glutamyl-meso-2,6-diaminopimeloyl-D-alanyl-D-alanine -> H+ + Undecaprenyl-diphospho-N-acetylmuramoyl-(N-acetylglucosamine)-L-ala-D-glu-meso-2,6-diaminopimeloyl-D-ala-D-ala + UDP | cytosol | 2.4.1.227 | Aliivibrio_salmonicida_A_A32_bc76__testmultiplegenomes.RAST.CDS.2471 | -
GLNSP3: glutamine synthetase (uaagmda) | ATP + Ammonium + Undecaprenyl-diphospho-N-acetylmuramoyl-(N-acetylglucosamine)-L-ala-D-glu-meso-2,6-diaminopimeloyl-D-ala-D-ala -> ADP + H+ + phosphate + Undecaprenyl-diphospho-N-acetylmuramoyl-(N-acetylglucosamine)-L-alanyl-D-glutaminyl-meso-2,6-diaminopimeloyl-D-alanyl-D-alanine | cytosol | 6.3.1.2 | Aliivibrio_salmonicida_A_A32_bc76__testmultiplegenomes.RAST.CDS.90 | -
PEPGLY: Peptidoglycan subunit synthesis | Peptidoglycan polymer (n-1 subunits) + H+ + Undecaprenyl-diphospho-N-acetylmuramoyl-(N-acetylglucosamine)-L-ala-D-glu-meso-2,6-diaminopimeloyl-D-ala-D-ala -> Peptidoglycan polymer (n subunits) + CO2 + Undecaprenyl diphosphate | cytosol | - | Aliivibrio_salmonicida_A_A32_bc76__testmultiplegenomes.RAST.CDS.2435 or Aliivibrio_salmonicida_A_A32_bc76__testmultiplegenomes.RAST.CDS.2566 | -
O16AP2: O16 antigen polymerase (periplasm) | (O16 antigen)x2 undecaprenyl diphosphate + O16 antigen undecaprenyl diphosphate <-> H+ + (O16 antigen)x3 undecaprenyl diphosphate + Undecaprenyl diphosphate | cytosol | - | Aliivibrio_salmonicida_A_A32_bc76__testmultiplegenomes.RAST.CDS.141 | -
UDCPDP: undecaprenyl-diphosphatase | H2O + Undecaprenyl diphosphate -> H+ + phosphate + Undecaprenyl phosphate | cytosol | - | Aliivibrio_salmonicida_A_A32_bc76__testmultiplegenomes.RAST.CDS.2514 | -
PAPPT2: phospho-N-acetylmuramoyl-pentapeptide-transferase (gamma-glutamate) | UDP-N-acetylmuramoyl-L-alanyl-gamma-D-glutamyl-L-lysyl-D-alanyl-D-alanine + Undecaprenyl phosphate -> Undecaprenyl-diphospho-N-acetylmuramoyl-L-alanyl-gamma-D-glutamyl-L-lysyl-D-alanyl-D-alanine + UMP | cytosol | 2.7.8.13 | Aliivibrio_salmonicida_A_A32_bc76__testmultiplegenomes.RAST.CDS.2474 | -
UAGPT2: UDP-N-acetylglucosamine-N-acetylmuramyl-(pentapeptide)pyrophosphoryl-undecaprenol N-acetylglucosamine transferase | Undecaprenyl-diphospho-N-acetylmuramoyl-L-alanyl-gamma-D-glutamyl-L-lysyl-D-alanyl-D-alanine + UDP-N-acetyl-alpha-D-glucosamine(2-) -> H+ + Undecaprenyl-diphospho-N-acetylmuramoyl-(N-acetylglucosamine)-L-alanyl-gamma-D-glutamyl-L-lysyl-D-alanyl-D-alanine + UDP | cytosol | 2.4.1.227 | Aliivibrio_salmonicida_A_A32_bc76__testmultiplegenomes.RAST.CDS.2471 | -
GLNSP2: glutamine synthetase (uaaGgla) | ATP + Ammonium + Undecaprenyl-diphospho-N-acetylmuramoyl-(N-acetylglucosamine)-L-alanyl-gamma-D-glutamyl-L-lysyl-D-alanyl-D-alanine -> ADP + H+ + phosphate + Undecaprenyl-diphospho-N-acetylmuramoyl-(N-acetylglucosamine)-L-alanyl-D-isoglutaminyl-L-lysyl-D-alanyl-D-alanine | cytosol | 6.3.1.2, 6.3.5.- | Aliivibrio_salmonicida_A_A32_bc76__testmultiplegenomes.RAST.CDS.90 | -
G1PACT: glucosamine-1-phosphate N-acetyltransferase | Acetyl-CoA + D-Glucosamine 1-phosphate -> N-Acetyl-D-glucosamine 1-phosphate + CoA + H+ | cytosol | 2.3.1.157, 2.3.1.4 | Aliivibrio_salmonicida_A_A32_bc76__testmultiplegenomes.RAST.CDS.2814 and Aliivibrio_salmonicida_A_A32_bc76__testmultiplegenomes.RAST.CDS.2814 | -
GLNSP1: glutamine synthetase (uaaAgld) | ATP + Ammonium + Undecaprenyl-diphospho-N-acetylmuramoyl-(N-acetylglucosamine)-L-alanyl-D-glutamyl-L-lysyl-D-alanyl-D-alanine -> ADP + H+ + phosphate + Undecaprenyl-diphospho-N-acetylmuramoyl-(N-acetylglucosamine)-L-alanyl-D-glutaminyl-L-lysyl-D-alanyl-D-alanine | cytosol | 6.3.1.2 | Aliivibrio_salmonicida_A_A32_bc76__testmultiplegenomes.RAST.CDS.90 | -
HDG3PACT: Hexadecanoyl(palmitoyl)-glycerol-3-phosphate O-acyltransferase | Glycerol 3-phosphate + fa6coa,Iso-C16:0 CoA Isohexadecanoyl-CoA <-> 1-hexadecanoyl-sn-glycerol 3-phosphate + CoA | cytosol | - | Aliivibrio_salmonicida_A_A32_bc76__testmultiplegenomes.RAST.CDS.2702 | -
MDDEP4: murein D,D-endopeptidase (murein4px4px4p) (periplasm) | H2O + three disacharide linked murein units (tetrapeptide crosslinked tetrapeptide (A2pm->D-ala) & tetrapeptide corsslinked tetrapepti... <Preview truncated at 128 characters> <-> three disacharide linked murein units (tetrapeptide crosslinked tetrapeptide (A2pm->D-ala), one uncrosslinked tetrapaptide) (mid... <Preview truncated at 128 characters> | cytosol | - | Aliivibrio_salmonicida_A_A32_bc76__testmultiplegenomes.RAST.CDS.755 or Aliivibrio_salmonicida_A_A32_bc76__testmultiplegenomes.RAST.CDS.468 | -
PGAMT: phosphoglucosamine mutase | D-Glucosamine 1-phosphate <-> D-Glucosamine 6-phosphate | cytosol | 5.4.2.10 | Aliivibrio_salmonicida_A_A32_bc76__testmultiplegenomes.RAST.CDS.476 | -
SGAT: Stearoyl-glycerol-3-phosphate O-acyltransferase | Glycerol 3-phosphate + Stearoyl-CoA (n-C18:0CoA) -> 1-octadecanoyl-sn-glycerol 3-phosphate + CoA | cytosol | - | Aliivibrio_salmonicida_A_A32_bc76__testmultiplegenomes.RAST.CDS.2702 | -
TDG3PACT: Tetradecanoyl-CoA(myristoyl)-glycerol-3-phosphate O-acyltransferase | Glycerol 3-phosphate + Tetradecanoyl-CoA (n-C14:0CoA) <-> 1-tetradecanoyl-sn-glycerol 3-phosphate + CoA | cytosol | - | Aliivibrio_salmonicida_A_A32_bc76__testmultiplegenomes.RAST.CDS.2702 | -
TDPDRE: DTDP-4-Dehydrorhamnose 3, 5-Epimerase | dTDP-4-dehydro-6-deoxy-alpha-D-glucose(2-) -> dTDP-4-dehydro-6-deoxy-L-mannose(2-) | cytosol | 5.1.3.13 | - | -
UAAGLAA: UDP-N-acetylmuramoyl-L-alanyl-D-glutamyl-L-lysine:alanyl-D-alanine | D-Alanyl-D-alanine + ATP + UDP-N-acetylmuramoyl-L-alanyl-gamma-D-glutamyl-L-lysine <-> ADP + H+ + phosphate + UDP-N-acetylmuramoyl-L-alanyl-gamma-D-glutamyl-L-lysyl-D-alanyl-D-alanine | cytosol | - | Aliivibrio_salmonicida_A_A32_bc76__testmultiplegenomes.RAST.CDS.2475 | -
UAPGR: UDP-N-acetylenolpyruvoylglucosamine reductase | H+ + NADPH + UDP-N-acetyl-3-O-(1-carboxyvinyl)-D-glucosamine -> NADP+ + UDP-N-acetylmuramate | cytosol | 1.3.1.98 | Aliivibrio_salmonicida_A_A32_bc76__testmultiplegenomes.RAST.CDS.2684 | -
UAMAS: UDP-N-acetylmuramoyl-L-alanine synthetase | L-alanine + ATP + UDP-N-acetylmuramate -> ADP + H+ + phosphate + UDP-N-acetylmuramoyl-L-alanine | cytosol | 6.3.2.8 | Aliivibrio_salmonicida_A_A32_bc76__testmultiplegenomes.RAST.CDS.2470 | -
UAMAGS: UDP-N-acetylmuramoyl-L-alanyl-D-glutamate synthetase | ATP + D-Glutamate + UDP-N-acetylmuramoyl-L-alanine -> ADP + H+ + phosphate + UDP-N-acetylmuramoyl-L-alanyl-D-glutamate | cytosol | 6.3.2.9 | Aliivibrio_salmonicida_A_A32_bc76__testmultiplegenomes.RAST.CDS.2473 | -
UAAGDS: UDP-N-acetylmuramoyl-L-alanyl-D-glutamyl-meso-2,6-diaminopimelate synthetase | meso-2,6-Diaminoheptanedioate + ATP + UDP-N-acetylmuramoyl-L-alanyl-D-glutamate -> ADP + H+ + phosphate + UDP-N-acetylmuramoyl-L-alanyl-D-gamma-glutamyl-meso-2,6-diaminopimelate | cytosol | 6.3.2.13 | Aliivibrio_salmonicida_A_A32_bc76__testmultiplegenomes.RAST.CDS.2476 | -
URFGTT | 2-Octaprenyl-6-methoxy-1,4-benzoquinone + S-Adenosyl-L-methionine -> 2-Octaprenyl-3-methyl-6-methoxy-1,4-benzoquinone + S-Adenosyl-L-homocysteine + H+ | cytosol | 2.1.1.163, 2.1.1.201 | Aliivibrio_salmonicida_A_A32_bc76__testmultiplegenomes.RAST.CDS.37 | -